MetaCyc:assimilatory sulfate reduction II in an organism or community that the file does not name
Subsystem of Model Exported from COBRA Toolbox (emilpaulitz/PCM), a genome-scale metabolic model of an organism or community that the file does not name. It holds 3 reactions and 7 genes.

- 2 Glutathione + Adenosine 5-phosphosulfate => Adenosine 5-monophosphate + 2 H+, proton + Sulfite + Glutathione disulfide in the chloroplast. APS reductase (EC 1.8.4.9), encoded by ATTsu_0_1G55180 or ATTsu_0_4G14820 or ATTsu_0_4G29270.
- Adenosine 5-triphosphate + Sulfate + H+, proton => Diphosphate, Pyrophosphate + Adenosine 5-phosphosulfate in the chloroplast. ATP sulfurylase (EC 2.7.7.4), encoded by ATTsu_0_3G32160 or ATTsu_0_4G21970 or ATTsu_0_5G43160.
- 7 H+, proton + Sulfite + 6 Reduced ferredoxin => 3 H2O, water + 6 Oxidized ferredoxin + Hydrosulfide in the chloroplast. SO3 reductase (EC 1.8.7.1), encoded by ATTsu_0_5G13470.